One subsystem of Lactobacillus brevis strain TMW 1.2113 (Tjmoutinho/Lactobacillus), a genome-scale metabolic model of Levilactobacillus brevis: 5 reactions and 6 genes.
The model file names no subsystems; reactions are grouped by the subsystem or pathway that their identifiers have in BiGG, VMH, KEGG or MetaCyc, so a group may be only a fragment of its pathway.

1. L-cysteinylglycine dipeptidase, EC 3.4.11.1, 3.4.11.2, 3.4.11.23
   H2O + Cys-Gly <-> Glycine + L-Cysteine  (cytosol)
   Genes: (1580__SBML_DOTvSBML_DOT__peg_._428 or 1580__SBML_DOTvSBML_DOT__peg_._518) or 1580__SBML_DOTvSBML_DOT__peg_._1611

2. L-Glutamate:L-cysteine gamma-ligase (ADP-forming), EC 6.3.2.2
   ATP + L-Glutamate + L-Cysteine -> ADP + Phosphate + H+ + gamma-Glutamylcysteine  (cytosol)
   Genes: 1580__SBML_DOTvSBML_DOT__peg_._859

3. glutathione gamma-glutamylaminopeptidase, EC 2.3.2.2, 3.4.19.13
   L-Glutamate + Cys-Gly -> H2O + GSH  (cytosol)

4. Glutathione:hydrogen-peroxide oxidoreductase, EC 1.11.1.9
   H2O2 + 2 GSH -> 2 H2O + Oxidized glutathione  (cytosol)
   Genes: 1580__SBML_DOTvSBML_DOT__peg_._433 or 1580__SBML_DOTvSBML_DOT__peg_._433

5. Thiosulfate:thiol sulfurtransferase, EC 2.8.1.3
   2 GSH + H2S2O3 <-> H+ + Sulfite + Oxidized glutathione + H2S  (cytosol)
   Genes: 1580__SBML_DOTvSBML_DOT__peg_._1173

Subsystem: Glutathione metabolism